Reactions with no subsystem in Enterococcus faecium LCT EF128
Subsystem of AGORA2 Enterococcus faecium LCT EF128, a genome-scale metabolic model of Enterococcus faecium LCT EF128, version 2.01. It holds 12 reactions and 15 genes.

1. ATP synthase (four protons for one ATP), EC 3.6.3.14
   ADP [cytosol] + 4 H+ [extracellular space] + phosphate [cytosol] => ATP [cytosol] + H2O [cytosol] + 3 H+ [cytosol]
   Genes: unknown genes and Y7G_RS0103735 and unknown gene and Y7G_RS0103725 and Y7G_RS0103745 and unknown gene and Y7G_RS0103740 and Y7G_RS0103730

2. Fe2 NAD oxidoreductase
   2 Fe2+ + H+ + NAD+ <=> 2 Fe3+ + NADH  (cytosol)
   Genes: Y7G_RS0101505 or Y7G_RS0112020

3. bio1
   0.0079397 10-Formyltetrahydrofolate + 0.0079397 2-Demethylmenaquinone 8 + 0.0079397 5-Methyltetrahydrofolate + 0.0079397 acyl carrier protein + 0.0018061 Peptidoglycan polymer (n subunits) + 0.0079397 Adenosylcobalamin + 0.0018061 Anteisoheptadecanoyllipoteichoic acid (n=24), linked, unsubstituted + 0.0018061 Anteisoheptadecanoyllipoteichoic acid (n=24), linked, N-acetyl-D-glucosamine + 0.0018061 Anteisoheptadecanoyllipoteichoic acid (n=24), linked, D-alanine substituted + 0.0018061 Anteisoheptadecanoyllipoteichoic acid (n=24), linked, glucose substituted + 0.26756 L-alanine + 0.0079397 S-Adenosyl-L-methionine + 0.1934 L-arginine + 0.14833 L-asparagine + 0.14833 L-aspartate + 41.2914 ATP + 0.0079397 calcium(2+) + 0.0079397 Chloride + 0.0085871 cardiolipin (tetraoctadecanoyl, n-C18:0) + 0.0085871 cardiolipin (14-methyl-hexadecanoyl, anteiso-C17) + 0.0085871 cardiolipin (15-methyl-hexadecanoyl, iso-C17) + 0.0079397 CoA + 0.0079397 Co2+ + 0.026124 CTP + 0.0079397 Cu2+ + 0.056954 L-cysteine + 0.016153 dATP + 0.010724 dCTP + 0.010724 dGTP + DNA replication + 0.016153 dTTP + 0.0079397 FAD + 0.0079397 Fe2+ + 0.0079397 Fe3+ + 0.261 L-glutamine + 0.261 L-glutamate + 0.40933 Glycine + 0.0018061 glycerol teichoic acid (n=45), linked, unsubstituted + 0.0018061 glycerol teichoic acid (n=45), linked, D-ala substituted + 0.0018061 glycerol teichoic acid (n=45), linked, glucose substituted + 0.0079397 Reduced glutathione + 0.042403 GTP + 41.257 H+ + 0.081948 L-histidine + 0.0018061 Isoheptadecanoyllipoteichoic acid (n=24), linked, unsubstituted + 0.0018061 Isoheptadecanoyllipoteichoic acid (n=24), linked, N-acetyl-D-glucosamine + 0.0018061 Isoheptadecanoyllipoteichoic acid (n=24), linked, D-alanine substituted + 0.0018061 Isoheptadecanoyllipoteichoic acid (n=24), linked, glucose substituted + 0.27043 L-isoleucine + 0.0079397 potassium + 0.34746 L-leucine + 0.3237 L-lysine + 0.1135 L-methionine + 0.0079397 magnesium + 0.0079397 Mn2+ + 0.0079397 Menaquinone 8 + 0.0079397 NAD+ + 0.0079397 NADP+ + 0.0085871 phosphatidylethanolamine (dioctadecanoyl, n-C18:0) + 0.0085871 Phosphatidylethanolamine (14-methyl-hexadecanoyl, anteiso-C17) + 0.0085871 Phosphatidylethanolamine (15-methyl-hexadecanoyl, iso-C17) + 0.0085871 Phosphatidylglycerol (dioctadecanoyl, n-C18:0) + 0.0085871 Phosphatidylglycerol (14-methyl-hexadecanoyl, anteiso-C17) + 0.0085871 Phosphatidylglycerol (15-methyl-hexadecanoyl, iso-C17) + 0.17619 L-phenylalanine + 0.0079397 Protoheme + 0.16103 L-proline + Protein biosynthesis + 0.0079397 Putrescine + 0.0079397 Pyridoxal 5-phosphate + 0.0079397 Ubiquinone-8 + 0.0079397 Riboflavin + RNA transcription + 0.21675 L-serine + 0.0079397 Siroheme + 0.0079397 sulfate + 0.0079397 Spermidine + 0.0018061 Stearoyllipoteichoic acid (n=24), linked, unsubstituted + 0.0018061 Stearoyllipoteichoic acid (n=24), linked, N-acetyl-D-glucosamine + 0.0018061 Stearoyllipoteichoic acid (n=24), linked, D-alanine substituted + 0.0018061 Stearoyllipoteichoic acid (n=24), linked, glucose substituted + 0.0018061 minor teichoic acid (acetylgalactosamine glucose phosphate, n=30) + 0.0079397 5,6,7,8-Tetrahydrofolate + 0.0079397 Thiamine diphosphate + 0.18684 L-threonine + 0.054496 L-tryptophan + 0.11104 L-tyrosine + 0.0018061 Undecaprenyl diphosphate + 0.001806 UDP-D-glucuronate + 0.028225 UTP + 0.30772 L-valine + 0.0079397 Zinc => 0.0072242 Peptidoglycan polymer (n-1 subunits) + 41.257 ADP + 0.0079397 apoprotein + Produced biomass + 0.0079397 Cobinamide + 0.0079397 5,6-Dimethylbenzimidazole + 45.354 H2O + 41.2491 phosphate + 0.1849 Diphosphate  (cytosol)

4. flavin reductase (NAD), EC 1.5.1.36, 1.5.1.41
   H+ + NADH + Riboflavin => NAD+ + Reduced riboflavin  (cytosol)
   Genes: Y7G_RS0109285

5. frdo, EC 1.18.1.2
   Reduced ferredoxin + NADP+ => Oxidized ferredoxin + H+ + NADPH  (cytosol)
   Genes: WP_002333430.1

6. NADH dehydrogenase (menaquinone-8 & 0 protons), EC 1.6.5.3
   H+ + Menaquinone 8 + NADH => Menaquinol 8 + NAD+  (cytosol)
   Genes: Y7G_RS0111875 or E6A31_RS13415 or WP_002287459.1

7. NADH dehydrogenase (ubiquinone-8 ), EC 1.6.5.3
   H+ + NADH + Ubiquinone-8 => NAD+ + Ubiquinol-8  (cytosol)
   Genes: Y7G_RS0111875 or E6A31_RS13415 or WP_002287459.1

8. NADH dehydrogenase (ubiquinone-8 & 3.5 protons), EC 1.6.5.3
   4.5 H+ [cytosol] + NADH [cytosol] + Ubiquinone-8 [cytosol] => 3.5 H+ [extracellular space] + NAD+ [cytosol] + Ubiquinol-8 [cytosol]
   Genes: WP_002334533.1

9. NADH dehydrogenase (menaquinone-8 & 2 protons), EC 1.6.5.3
   3 H+ [cytosol] + Menaquinone 8 [cytosol] + NADH [cytosol] => 2 H+ [extracellular space] + Menaquinol 8 [cytosol] + NAD+ [cytosol]
   Genes: WP_002334533.1

10. NADH dehydrogenase (demethylmenaquinone-8 & 2.8 protons), EC 1.6.5.3
   2-Demethylmenaquinone 8 [cytosol] + 3.8 H+ [cytosol] + NADH [cytosol] => 2-Demethylmenaquinol 8 [cytosol] + 2.8 H+ [extracellular space] + NAD+ [cytosol]
   Genes: WP_002334533.1

11. NADH dehydrogenase (demethylmenaquinone-8 & 0 protons), EC 1.6.5.3
   2-Demethylmenaquinone 8 + H+ + NADH => 2-Demethylmenaquinol 8 + NAD+  (cytosol)
   Genes: E6A31_RS13415 or WP_002287459.1 or Y7G_RS0111875

12. sn-glycerol 3-phosphate:quinone oxidoreductase
   Glycerol 3-phosphate + Chinone <=> Dihydroxyacetone phosphate + Hydroquinone  (cytosol)
   Genes: E6A31_RS08890 or E6A31_RS10220